# Nitrogen metabolism - Citrobacter sp. XT1-2-2
KEGG pathway cix00910
Organism: Citrobacter sp. XT1-2-2 (Prokaryotes > Bacteria > Enterobacteria > Citrobacter)
Derived from the reference map by orthology, which does not show that the pathway is active here.
Only part of this genome's gene assignments is listed here.
Class: Metabolism > Energy metabolism

Dissimilatory nitrate reduction, nitrate => ammonia (module M00530, complete in this genome):
Step 1: Nitrate => Nitrite. Nitrite + Acceptor + H2O <=> Nitrate + Reduced acceptor (R00798, EC 1.7.99.-). Catalysed by nitrate reductase / nitrite oxidoreductase, alpha subunit: M4I31_10480, M4I31_11585; nitrate reductase / nitrite oxidoreductase, beta subunit: narH (M4I31_10485), narH (M4I31_11580); nitrate reductase gamma subunit: narI (M4I31_10495), narI (M4I31_11570); nitrate reductase (cytochrome): napA (M4I31_07925); nitrate reductase (cytochrome), electron transfer subunit: napB (M4I31_07940). Alternatively: Nitrate + Hydroquinone <=> Nitrite + Quinone + H2O (R09497, EC 1.7.5.1). Catalysed by nitrate reductase / nitrite oxidoreductase, alpha subunit: M4I31_10480, M4I31_11585; nitrate reductase / nitrite oxidoreductase, beta subunit: narH; nitrate reductase gamma subunit: narI. Alternatively: 2 Ferrocytochrome + Nitrate <=> 2 Ferricytochrome + Nitrite + H2O (R03071, EC 1.9.6.1). Catalysed by nitrate reductase (cytochrome): napA.
Step 2: Nitrite => Ammonia. Ammonia + 3 NAD+ + 2 H2O <=> Nitrite + 3 NADH + 3 H+ (R00787, EC 1.7.1.15). Catalysed by nitrite reductase (NADH) large subunit: nirB (M4I31_01775); nitrite reductase (NADH) small subunit: nirD (M4I31_01770). Alternatively: Ammonia + 2 H2O + 6 Ferricytochrome c <=> Nitrite + 6 Ferrocytochrome c + 6 H+ (R05712, EC 1.7.2.2). Catalysed by nitrite reductase (cytochrome c-552): nrfA (M4I31_21910).

Further reactions:
Carbamoyl phosphate => Carbamate. ATP + Carbamate <=> ADP + Carbamoyl phosphate (R01395, EC 2.7.2.2). Catalysed by carbamate kinase: M4I31_04405, M4I31_17290, arcC (M4I31_20850).
Ammonia => L-Glutamine. ATP + L-Glutamate + Ammonia <=> ADP + Orthophosphate + L-Glutamine (R00253, EC 6.3.1.2). Catalysed by glutamine synthetase: glnA (M4I31_23250).
L-Glutamate <=> Ammonia. L-Glutamate + NAD+ + H2O <=> 2-Oxoglutarate + Ammonia + NADH + H+ (R00243, EC 1.4.1.3). Catalysed by glutamate dehydrogenase (NAD(P)+): M4I31_10280.
L-Glutamate <=> Ammonia. L-Glutamate + NADP+ + H2O <=> 2-Oxoglutarate + Ammonia + NADPH + H+ (R00248, EC 1.4.1.13, 1.4.1.3, 1.4.1.4). Catalysed by glutamate dehydrogenase (NAD(P)+): M4I31_10280; glutamate dehydrogenase (NADP+): gdhA (M4I31_13425); glutamate synthase (NADPH) large chain: gltB (M4I31_02600); glutamate synthase (NADPH) small chain: M4I31_02595.
L-Glutamine => L-Glutamate. 2 L-Glutamate + NADP+ <=> L-Glutamine + 2-Oxoglutarate + NADPH + H+ (R00114, EC 1.4.1.13). Catalysed by glutamate synthase (NADPH) large chain: gltB; glutamate synthase (NADPH) small chain: M4I31_02595.
CO2 => HCO3-. HCO3- + H+ <=> CO2 + H2O (R10092, EC 4.2.1.1). Catalysed by carbonic anhydrase: M4I31_05650, can (M4I31_19500); carbonic anhydrase: M4I31_02380.
Hydroxylamine => Ammonia. Ammonia + NAD+ + H2O <=> Hydroxylamine + NADH + H+ (R00143, EC 1.7.99.1). Catalysed by hydroxylamine reductase: hcp (M4I31_08565).

Modules complete in this genome:
Dissimilatory nitrate reduction, nitrate => ammonia (M00530)
